One subsystem of 729.347 (emmamglass/Bacterial_Pathogens_GENRE_Database), a genome-scale metabolic model of Parahaemophilus parainfluenzae: 9 reactions and 15 genes.
The model file names no subsystems; reactions are grouped by the subsystem or pathway that their identifiers have in BiGG, VMH, KEGG or MetaCyc, so a group may be only a fragment of its pathway.
Identifiers like hpr:PARA_18380 are KEGG genes, often of other species, which seem to stand in for this genome's matching genes.

- L-Malate + NADP ⇌ NADPH + CO2 + Pyruvate in the cytosol. Malate Dehydrogenase (Oxaloacetate Decarboxylating) (Nadp+) (EC 1.1.1.40), encoded by hpr:PARA_18380.
- CoA + Pyruvate ⇌ Acetyl-CoA + Formate in the cytosol. Pyruvate Formate Lyase (EC 2.3.1.54), encoded by hpr:PARA_03060 or bhud:A6A11_07110.
- NTP + Pyruvate ⇌ NDP + Phosphoenolpyruvate + H+ in the cytosol. NTP:pyruvate O2-phosphotransferase (EC 2.7.1.40), encoded by hpr:PARA_15110.
- H2O + CO2 + Phosphoenolpyruvate ⇌ Phosphate + Oxaloacetate + H+ in the cytosol. Phosphoenolpyruvate Carboxylase (EC 4.1.1.31), encoded by hpr:PARA_17600.
- L-Lactate + 2 Cytochrome c3+ ⇌ Pyruvate + 2 H+ + 2 Cytochrome c2+ in the cytosol. L-Lactate Dehydrogenase (Ferricytochrome) (EC 1.1.2.3), encoded by aaz:ADJ80_02760.
- Acetylphosphate + H2O → Phosphate + Acetate + H+ in the cytosol. Acylphosphatase (EC 3.6.1.7), encoded by hpr:PARA_16010 or pecq:AD017_30410.
- (R)-S-Lactoylglutathione ⇌ 2-Oxopropanal + GSH in the cytosol. (R)-S-Lactoylglutathione methylglyoxal-lyase (isomerizing) (EC 4.4.1.5), encoded by nja:NSJP_1616 or hin:HI0323.
- H2O + (R)-S-Lactoylglutathione ⇌ GSH + H+ + D-Lactate in the cytosol. Glyoxalase Ii (EC 3.1.2.6), encoded by hpr:PARA_19230 or hpr:PARA_14260 or maq:Maqu_1536 or skl:C7J89_01650.
- H2O + 2-Oxopropanal → H+ + D-Lactate in the cytosol. (R)-Lactate Hydro-Lyase (EC 4.2.1.130), encoded by aseg:NCTC10977_00014.

Genes: hpr:PARA_03060, bhud:A6A11_07110, hpr:PARA_18380, hpr:PARA_16010, pecq:AD017_30410, nja:NSJP_1616, hin:HI0323, hpr:PARA_19230, hpr:PARA_14260, maq:Maqu_1536, skl:C7J89_01650, hpr:PARA_15110, aaz:ADJ80_02760, hpr:PARA_17600, aseg:NCTC10977_00014

Subsystem: Pyruvate metabolism